One subsystem of Enterobacter_aerogenes_KCTC_2190_SEED_model (auz107/DS_Lab), a genome-scale metabolic model of Klebsiella aerogenes KCTC 2190: 11 reactions and 13 genes.
The model file names no subsystems; reactions are grouped by the subsystem or pathway that their identifiers have in BiGG, VMH, KEGG or MetaCyc, so a group may be only a fragment of its pathway.

reaction | equation | compartment | EC | gene rule | PMID
Isocitrate:NADP+ oxidoreductase (decarboxylating) | NADP + Isocitrate <=> H+ + Oxalosuccinate + NADPH | cytosol_0 | 1.1.1.42 | kb|g.55.peg.2199 | -
Oxalosuccinate:NADP+ oxidoreductase (decarboxylating) | H+ + Oxalosuccinate => CO2 + 2-Oxoglutarate | cytosol_0 | 1.1.1.42 | kb|g.55.peg.2199 | -
2-Oxoglutarate:Thiamin diphosphate 2-oxidoreductase(decarboxylating | H+ + 2-Oxoglutarate + TPP => 3-Carboxy-1-hydroxypropyl-ThPP + CO2 | cytosol_0 | 1.2.4.2 | kb|g.55.peg.2761 | -
3-Carboxy-1-hydroxypropyl-ThPP:lipoamde | Lipoamide + 3-Carboxy-1-hydroxypropyl-ThPP <=> S-Succinyldihydrolipoamide + TPP | cytosol_0 | 1.2.4.2 | kb|g.55.peg.2761 | -
succinyl-CoA:enzyme N6-(dihydrolipoyl)lysine S-succinyltransferase | Dihydrolipoamide + Succinyl-CoA <=> S-Succinyldihydrolipoamide + CoA | cytosol_0 | 2.3.1.61 | kb|g.55.peg.2145 | -
(S)-malate:NAD+ oxidoreductase | L-Malate + NAD <=> H+ + Oxaloacetate + NADH | cytosol_0 | 1.1.1.37 | kb|g.55.peg.2385 or kb|g.55.peg.4034 | -
Citrate oxaloacetate-lyase ((pro-3S)-CH2COO- -> acetyl-CoA) | Oxaloacetate + H2O + Acetyl-CoA => Citrate + H+ + CoA | cytosol_0 | 2.3.3.1 | kb|g.55.peg.2744 | -
citrate hydro-lyase | Citrate <=> cis-Aconitate + H2O | cytosol_0 | 4.2.1.3 | (kb|g.55.peg.1456 and kb|g.55.peg.3089) or kb|g.55.peg.1456 | -
isocitrate hydro-lyase | Isocitrate <=> cis-Aconitate + H2O | cytosol_0 | 4.2.1.3 | (kb|g.55.peg.1456 and kb|g.55.peg.3089) or kb|g.55.peg.1456 | -
(S)-Malate hydro-lyase | L-Malate <=> H2O + Fumarate | cytosol_0 | 4.2.1.2 | kb|g.55.peg.2087 or kb|g.55.peg.2006 or kb|g.55.peg.2526 | -
Succinate:CoA ligase (ADP-forming) | Succinate + ATP + CoA <=> Succinyl-CoA + Phosphate + ADP | cytosol_0 | 6.2.1.4 | kb|g.55.peg.2735 and kb|g.55.peg.2872 | -

Genes: kb|g.55.peg.2199, kb|g.55.peg.2385, kb|g.55.peg.4034, kb|g.55.peg.1456, kb|g.55.peg.3089, kb|g.55.peg.2761, kb|g.55.peg.2087, kb|g.55.peg.2006, kb|g.55.peg.2526, kb|g.55.peg.2744, kb|g.55.peg.2735, kb|g.55.peg.2872, kb|g.55.peg.2145

Subsystem: Citrate cycle (TCA cycle)